Sco4: galactitol degradation
Organism: Streptomyces coelicolor A3(2)
1 reaction.

- D-Tagatose 6-phosphate <=> keto-D-tagatose 6-phosphate in the cytoplasm. RXN-16992, no gene assigned.